Lactobacillus ruminis DSM 20403 = NBRC 102161 (Tjmoutinho/Lactobacillus): Naphthalene degradation
Organism: Ligilactobacillus ruminis DSM 20403 = NBRC 102161
7 reactions and 4 genes.
The model file names no subsystems; reactions are grouped by the subsystem or pathway that their identifiers have in BiGG, VMH, KEGG or MetaCyc, so a group may be only a fragment of its pathway.

1. rxn04723, EC 1.2.1.-
   H2O + NAD + 3-Methylsalicylaldehyde ⇌ NADH + 2 H+ + 3-Methylsalicylate  (cytosol)
   Genes: 1423798_._5_._peg_._1033

2. (2-naphthyl)methanol:NAD+ oxidoreductase, EC 1.1.1.1
   NAD + (2-Naphthyl)methanol ⇌ NADH + H+ + 2-Naphthaldehyde  (cytosol)
   Genes: 1423798_._5_._peg_._1531 or 1423798_._5_._peg_._1871 or 1423798_._5_._peg_._721

3. rxn04737, EC 1.2.1.-
   H2O + NAD + 2-Naphthaldehyde ⇌ NADH + 2 H+ + 2-Naphthoic acid  (cytosol)
   Genes: 1423798_._5_._peg_._1033

4. salicylaldehyde:NAD+ oxidoreductase, EC 1.2.1.-, 1.2.1.65
   H2O + NAD + Salicylaldehyde ⇌ NADH + 2 H+ + SALC  (cytosol)
   Genes: 1423798_._5_._peg_._1033

5. 1-hydroxymethylnaphthalene:NAD+ oxidoreductase, EC 1.1.1.1
   NAD + 1-Naphthalenemethanol ⇌ NADH + H+ + 1-Naphthaldehyde  (cytosol)
   Genes: 1423798_._5_._peg_._1531 or 1423798_._5_._peg_._1871 or 1423798_._5_._peg_._721

6. rxn04727, EC 1.2.1.-
   H2O + NAD + 1-Naphthaldehyde ⇌ NADH + 2 H+ + 1-Naphthoic acid  (cytosol)
   Genes: 1423798_._5_._peg_._1033

7. rxn04744, EC 1.2.1.-
   H2O + NAD + 4-Hydroxymethylsalicylaldehyde ⇌ NADH + 2 H+ + 4-Hydroxymethylsalicylate  (cytosol)
   Genes: 1423798_._5_._peg_._1033